One subsystem of reconA (resendislab/Modeling_Heterogeneity_Cancer_Metabolism_MICOM), a genome-scale metabolic model of Homo sapiens: 3 reactions and 4 genes.

reaction | equation | compartment | EC | gene rule | PMID
arginase | water + L-argininium(1+) -> ornithine + Urea | cytoplasm | 3.5.3.1 | ARG1 [HGNC:663] or ARG2 [HGNC:664] | 1008818
ornithine transaminase reversible (m) | 2-oxoglutarate(2-) + ornithine <-> L-glutamate(1-) + L-glutamic 5-semialdehyde | mitochondrion | 2.6.1.13 | OAT [HGNC:8091] | 9514741
L-Glutamate 5-semialdehyde:NAD+ oxidoreductase Arginine and proline metabolism EC:1.5.1.12 | water + NAD(1-) + L-glutamic 5-semialdehyde <-> 2 proton + NADH(2-) + L-glutamate(1-) | mitochondrion | 1.5.1.12 | ALDH4A1 [HGNC:406] | 1286669, 2211729

Subsystem: Urea cycle